One subsystem of L_lactis_310 (DriesClose/Validation-PaRMMoSaHN), a genome-scale metabolic model of an organism or community that the file does not name: 18 reactions and 8 genes.

- H2O + Acetyl-CoA + Oxaloacetate → H+ + CoA + Citrate in the cytosol. acetyl-CoA:oxaloacetate C-acetyltransferase (thioester-hydrolysing) (EC 2.3.3.3, 2.3.3.16, 2.3.3.1, 4.1.3.7), encoded by MAHDIM_03770. KEGG R00351; MetaNetX MNXR96920.
- Citrate ⇌ Isocitrate in the cytosol. citrate hydroxymutase (EC 4.2.1.3, 4.2.1.4), encoded by MAHDIM_03775. KEGG R01324; MetaNetX MNXR95384.
- NAD + Isocitrate → CO2 + NADH + 2-Oxoglutarate in the cytosol. Isocitrate:NAD+ oxidoreductase (decarboxylating) (EC 1.1.1.87, 1.1.1.286), encoded by MAHDIM_03780 or MAHDIM_06870. KEGG R00709; MetaNetX MNXR100782.
- Isocitrate ⇌ H2O + cis-Aconitate in the cytosol. isocitrate hydro-lyase (cis-aconitate-forming) (EC 4.2.1.3, 4.2.1.4), encoded by MAHDIM_03775. KEGG R01900; MetaNetX MNXR95387.
- Citrate ⇌ H2O + cis-Aconitate in the cytosol. citrate hydro-lyase (cis-aconitate-forming) (EC 4.2.1.3, 4.2.1.4), encoded by MAHDIM_03775. KEGG R01325; MetaNetX MNXR95386.
- D-threo-Isocitric acid ⇌ H2O + cis-Aconitate in the cytosol. isocitrate hydro-lyase (cis-aconitate-forming) (EC 4.2.1.3, 4.2.1.4), encoded by MAHDIM_03775.
- D-erythro-Isocitric acid ⇌ H2O + cis-Aconitate in the cytosol. isocitrate hydro-lyase (cis-aconitate-forming) (EC 4.2.1.3, 4.2.1.4), encoded by MAHDIM_03775.
- Citrate ⇌ D-threo-Isocitric acid in the cytosol. citrate hydroxymutase (EC 4.2.1.3, 4.2.1.4), encoded by MAHDIM_03775.
- Citrate ⇌ D-erythro-Isocitric acid in the cytosol. citrate hydroxymutase (EC 4.2.1.3, 4.2.1.4), encoded by MAHDIM_03775.
- L-Malate ⇌ H2O + Fumarate in the cytosol. (S)-malate hydro-lyase (fumarate-forming) (EC 4.2.1.2), no gene assigned. KEGG R01082; MetaNetX MNXR99705.
- Fumarate + Menaquinol 8 → Succinate + Menaquinone 8 in the cytosol. fumarate reductase (EC 1.3.5.1), encoded by (MAHDIM_02485 or MAHDIM_07070 or MAHDIM_07075) and MAHDIM_06420.
- ATP + CoA + Succinate ⇌ Phosphate + ADP + Succinyl-CoA in the cytosol. Succinate:CoA ligase (ADP-forming) (EC 6.2.1.5), no gene assigned. KEGG R00405; MetaNetX MNXR104635.
- Succinate + Ubiquinone-8 → Fumarate + Ubiquinol-8 in the cytosol. fumarate reductase complex (i.e. FRD, involved in anaerobic respiration, repressed in aerobic respiration) (EC 1.3.5.1), no gene assigned.
- Fumarate + 2-Demethylmenaquinol 8 → Succinate + 2-Demethylmenaquinone 8 in the cytosol. fumarate reductase (EC 1.3.5.1), encoded by (MAHDIM_02485 or MAHDIM_07070 or MAHDIM_07075) and MAHDIM_06420.
- Succinate + Ubiquinone-6 → Fumarate + Ubiquinol-6 in the cytosol. Succinic dehydrogenase (EC 1.3.5.1), no gene assigned.
- Fumarate [cytosol] + mql7 [extracellular space] ⇌ Succinate [cytosol] + Menaquinone 7 [extracellular space]. succinate dehydrogenase (menaquinol 7:0 proton) (EC 1.3.5.1), encoded by (MAHDIM_02485 or MAHDIM_07070 or MAHDIM_07075) and MAHDIM_06420.
- Fumarate [cytosol] + methymenaquinol 7 [extracellular space] → Succinate [cytosol] + methylmenaquinone 7 [extracellular space]. succinate dehydrogenase (methylmenaquinol 7: 0proton) (EC 1.3.5.1), encoded by (MAHDIM_02485 or MAHDIM_07070 or MAHDIM_07075) and MAHDIM_06420.
- H+ + ATP + CoA + Itaconate ⇌ Phosphate + ADP + Itaconyl-CoA in the cytosol. Itaconate:CoA ligase (ADP-forming) (EC 6.2.1.5), no gene assigned. KEGG R02404; MetaNetX MNXR100884.

Subsystem: TCA cycle III (animals)